A KEGG organism pathway
Organism: Corynebacterium pseudotuberculosis CS_10 (Prokaryotes > Bacteria > Actinomycetota > Corynebacterium)
Derived from the reference map by orthology, which does not show that the pathway is active here.

## Genes
  CPTB_00339: ATP-dependent DNA helicase UvrD/PcrA [K03657; EC 5.6.2.4]
  CPTB_00438: ATP-dependent DNA helicase UvrD/PcrA, actinomycete -like protein [K03657; EC 5.6.2.4]
  CPTB_00441: ATP-dependent DNA helicase [K03657; EC 5.6.2.4]
  CPTB_00237: Exodeoxyribonuclease VII large subunit [K03601; EC 3.1.11.6]
  CPTB_00238: Exodeoxyribonuclease VII small subunit [K03602; EC 3.1.11.6]
  CPTB_01090: Single-stranded DNA-binding protein [K03111]
  CPTB_01540: Putative single-strand binding protein [K03111]
  CPTB_01801: DNA polymerase III alpha subunit [K02337; EC 2.7.7.7]
  CPTB_01006: DNA polymerase III beta subunit [K02338; EC 2.7.7.7]
  CPTB_00860: DNA polymerase III subunits gamma and tau [K02343; EC 2.7.7.7]
  CPTB_01590: DNA polymerase III delta subunit [K02340; EC 2.7.7.7]
  CPTB_00773: DNA polymerase III delta prime subunit [K02341; EC 2.7.7.7]
  CPTB_00070: DNA polymerase III epsilon subunit [K02342; EC 2.7.7.7]
  CPTB_00107: hypothetical protein [K02342; EC 2.7.7.7]
  CPTB_00847: DNA polymerase III epsilon subunit DnaQ [K02342; EC 2.7.7.7]
  CPTB_01809: DNA polymerase III epsilon subunit [K02342; EC 2.7.7.7]
  CPTB_00106: DNA ligase [K01972; EC 6.5.1.2]

This pathway is Mismatch repair - Corynebacterium pseudotuberculosis CS_10.
KEGG pathway cpsu03430
Class: Genetic Information Processing > Replication and repair
